AGORA2 Lactobacillus kunkeei EFB6: Folate metabolism
Organism: Lactobacillus kunkeei EFB6
11 reactions and 9 genes.
Reactions are grouped by the subsystem they have in other AGORA2 strains.

- chorismate + L-glutamine => 4-amino-4-deoxychorismate + L-glutamate in the cytoplasm. 4-amino-4-deoxychorismate synthase (EC 2.6.1.85), encoded by LAKU_RS03900. MetaNetX MNXR30623.
- ATP + Dihydropteroate + L-glutamate => ADP + 7,8-Dihydrofolate + proton + hydrogenphosphate in the cytoplasm. dihydrofolate synthase (EC 6.3.2.12), encoded by LAKU_RS02900 and LAKU_RS02900. MetaNetX MNXR32670.
- 7,8-Dihydrofolate + Nicotinamide adenine dinucleotide phosphate <=> Folate + Nicotinamide adenine dinucleotide phosphate - reduced in the cytoplasm. dihydrofolate reductase (EC 1.5.1.3), encoded by LAKU_RS01330. MetaNetX MNXR2269.
- 7,8-Dihydrofolate + proton + Nicotinamide adenine dinucleotide phosphate - reduced <=> Nicotinamide adenine dinucleotide phosphate + 5,6,7,8-Tetrahydrofolate in the cytoplasm. Dihydrofolate Reductase (EC 1.5.1.3), encoded by LAKU_RS01330. Rhea 15012; KEGG R00939; MetaNetX MNXR97401.
- ATP + L-glutamate + 5,6,7,8-Tetrahydrofolate => ADP + proton + hydrogenphosphate + Tetrahydrofolyl-[Glu](2) in the cytoplasm. TetrahydrofolateL-glutamate gamma-ligase (ADP-forming) (EC 6.3.2.17), encoded by LAKU_RS02900 and LAKU_RS02900. MetaNetX MNXR82872.
- ATP + Formate + 5,6,7,8-Tetrahydrofolate => 10-Formyltetrahydrofolate + ADP + hydrogenphosphate in the cytoplasm. Formate-Tetrahydrofolate Ligase (EC 6.3.2.17), encoded by LAKU_RS00335. MetaNetX MNXR2319.
- 10-Formyltetrahydrofolate + ATP + 4 L-glutamate => 10-formyltetrahydrofolate-[Glu](5) + ADP + 3 Water + proton + hydrogenphosphate in the cytoplasm. Folylpolyglutamate Synthetase (10Fthf) (EC 6.3.2.17), encoded by LAKU_RS02900 and LAKU_RS02900. MetaNetX MNXR81305.
- Water + 5,10-Methenyltetrahydrofolate <=> 10-Formyltetrahydrofolate + proton in the cytoplasm. Methenyltetrahydrofolate Cyclohydrolase (EC 3.5.4.9), encoded by LAKU_RS00335 or (LAKU_RS00045 and LAKU_RS00045). Rhea 23703; KEGG R01655; MetaNetX MNXR101748.
- 5-formyltetrahydrofolate(2-) + ATP => ADP + 5,10-Methenyltetrahydrofolate + hydrogenphosphate in the cytoplasm. 5-Formethyltetrahydrofolate Cyclo-Ligase (EC 6.3.3.2), encoded by LAKU_RS06920. Rhea 10491; KEGG R02301; MetaNetX MNXR99668.
- 5,10-Methylenetetrahydrofolate + Nicotinamide adenine dinucleotide phosphate <=> 5,10-Methenyltetrahydrofolate + Nicotinamide adenine dinucleotide phosphate - reduced in the cytoplasm. Methylenetetrahydrofolate Dehydrogenase (NADP) (EC 1.5.1.5), encoded by LAKU_RS00045 and LAKU_RS00045. Rhea 22815; KEGG R01220; MetaNetX MNXR101749.
- 5-Methyltetrahydrofolate + Nicotinamide adenine dinucleotide phosphate <=> 2 proton + 5,10-Methylenetetrahydrofolate + Nicotinamide adenine dinucleotide phosphate - reduced in the cytoplasm. methylenetetrahydrofolate reductase NADPH2 (EC 1.5.1.20), encoded by LAKU_RS02610 or LAKU_RS02360 or LAKU_RS00825. MetaNetX MNXR3645.

Genes: LAKU_RS03900, LAKU_RS01330, LAKU_RS02900, LAKU_RS06920, LAKU_RS00335, LAKU_RS02610, LAKU_RS02360, LAKU_RS00825, LAKU_RS00045